AGORA2 Streptococcus agalactiae CCUG 49087: genome-scale metabolic model of Streptococcus agalactiae CCUG 49087 (version 2.01)
AGORA2 reconstructs the metabolism of human-associated microbes: drafts from KBase/ModelSEED refined with the DEMETER pipeline (Heinken et al. 2023, PMID 36658342).

The model has 2184 reactions, 1969 metabolites and 877 genes. Metabolites by compartment: cytosol 1507, extracellular space 462.

Subsystems (reactions, genes):
- Exchange/demand reaction: 476, 120
- Transport, extracellular: 464, 132
- Drug metabolism: 171, 2
- Glycerophospholipid metabolism: 134, 44
- Fatty acid synthesis: 120, 9
- Nucleotide interconversion: 70, 49
- Cell wall biosynthesis: 60, 34
- Glycolysis/gluconeogenesis: 32, 45
- Folate metabolism: 29, 28
- Xenobiotics metabolism: 26, 21
- Methionine and cysteine metabolism: 24, 28
- Pyruvate metabolism: 22, 36
- Pyrimidine synthesis: 22, 19
- Ubiquinone and other terpenoid-quinone biosynthesis: 20, 2
- Pentose and glucuronate interconversions: 20, 25
- Arginine and proline metabolism: 19, 25
- Starch and sucrose metabolism: 19, 13
- Peptide metabolism: 18, 3
- Pentose phosphate pathway: 17, 27
- Aminosugar metabolism: 17, 23
- Glycine, serine, alanine, and threonine metabolism: 17, 19
- Fructose and mannose metabolism: 16, 23
- Flavonoid, isoflavonoid, and polyphenol metabolism: 16, 12
- Purine catabolism: 14, 16
- Reactions with no subsystem: 14, 17
- NAD metabolism: 14, 17
- Vitamin B2 metabolism: 13, 14
- Pyrimidine catabolism: 12, 13
- Valine, leucine, and isoleucine metabolism: 12, 6
- Histidine metabolism: 12, 4
- Phenylalanine metabolism: 12, 17
- Fatty acid oxidation: 11, 11
- Purine synthesis: 11, 11
- CoA synthesis: 10, 11
- Propanoate metabolism: 10, 18
- Vitamin B12 metabolism: 10, 0
- Thiamine metabolism: 10, 17
- Galactose metabolism: 9, 10
- Miscellaneous: 9, 12
- Alanine and aspartate metabolism: 8, 8
- Vitamin B6 metabolism: 7, 8
- Heme synthesis: 7, 1
- Squalene and cholesterol synthesis: 7, 14
- Terpenoid backbone biosynthesis: 7, 5
- Tryptophan metabolism: 6, 6
- Glutamate metabolism: 6, 6
- Inositol phosphate metabolism: 6, 5
- Beta-alanine metabolism: 5, 10
- Lysine metabolism: 5, 4
- Butanoate metabolism: 5, 10
- Sulfur metabolism: 5, 9
- Glutathione metabolism: 5, 7
- Urea cycle: 5, 5
- Nucleotide salvage pathway: 4, 8
- Nucleotide sugar metabolism: 4, 9
- Tetrahydrobiopterin metabolism: 4, 4
- Cholesterol metabolism: 4, 3
- O-glycan degradation: 4, 1
- Vitamin A metabolism: 4, 6
- Tyrosine metabolism: 3, 7
- Ascorbate and aldarate metabolism: 3, 5
- Bile acid metabolism: 3, 6
- Glyoxylate and dicarboxylate metabolism: 3, 3
- Geraniol degradation: 3, 5
- Fatty acid biosynthesis: 3, 1
- Zeatin biosynthesis: 2, 2
- Toluene degradation: 2, 2
- Plant polysaccharide degradation: 2, 2
- N-glycan degradation: 2, 1
- Biotin metabolism: 2, 5
- Atrazine degradation: 2, 4
- C5-branched dibasic acid metabolism: 2, 4
- tRNA Charging: 2, 1
- Bile acid synthesis: 2, 4
- Lipopolysaccharide biosynthesis: 2, 3
- Histone phosphorylation: 2, 4
- Limonene and pinene degradation: 2, 2
- Unassigned: 2, 5
- Selenoamino acid metabolism: 2, 4
- ROS detoxification: 2, 2
- Taurine and hypotaurine metabolism: 2, 4
- Others: 2, 5
- Benzoate degradation: 1, 1
- Carbon fixation pathways in prokaryotes: 1, 1
- Aminobenzoate degradation: 1, 1
- Steroid metabolism: 1, 1
- Sphingolipid metabolism: 1, 2
- Biosynthesis of siderophore group nonribosomal peptides: 1, 3
- Primary amine metabolism: 1, 4
- Citric acid cycle: 1, 2
- Cyanoamino acid metabolism: 1, 2
- Oxidative phosphorylation: 1, 2
- Lipoate metabolism: 1, 2
- CoA catabolism: 1, 1